Transport, periplasmatic in Escherichia coli O104 H4 str 11 4623 (part 2 of 6)
Subsystem of AGORA2 Escherichia coli O104 H4 str 11 4623, a genome-scale metabolic model of Escherichia coli O104 H4 str 11 4623, version 2.01. It holds 1155 reactions.

- L-alanyl-L-glutamate [periplasm] + ATP [cytosol] + Water [cytosol] → ADP [cytosol] + L-alanyl-L-glutamate [cytosol] + proton [cytosol] + hydrogenphosphate [cytosol]. L-alanyl-L-glutamate transport via ABC system, periplasmatic, no gene assigned.
- L-alanylglycine [extracellular space] ⇌ L-alanylglycine [periplasm]. L-alanylglycine diffusion extracellular to periplasm, no gene assigned.
- L-alanylglycine [periplasm] + ATP [cytosol] + Water [cytosol] → ADP [cytosol] + L-alanylglycine [cytosol] + proton [cytosol] + hydrogenphosphate [cytosol]. L-alanylglycine transport via ABC system, periplasmatic, no gene assigned.
- L-alanyl-L-histidine [extracellular space] ⇌ L-alanyl-L-histidine [periplasm]. L-alanyl-L-histidine diffusion extracellular to periplasm, no gene assigned.
- L-alanyl-L-histidine [periplasm] + ATP [cytosol] + Water [cytosol] → ADP [cytosol] + L-alanyl-L-histidine [cytosol] + proton [cytosol] + hydrogenphosphate [cytosol]. L-alanyl-L-histidine transport via ABC system, periplasmatic, no gene assigned.
- L-alanyl-L-leucine [extracellular space] ⇌ L-alanyl-L-leucine [periplasm]. L-alanyl-L-leucine diffusion extracellular to periplasm, no gene assigned.
- L-alanyl-L-leucine [periplasm] + ATP [cytosol] + Water [cytosol] → ADP [cytosol] + L-alanyl-L-leucine [cytosol] + proton [cytosol] + hydrogenphosphate [cytosol]. L-alanyl-L-leucine transport via ABC system, periplasmatic, no gene assigned.
- L-alanyl-L-threonine [extracellular space] ⇌ L-alanyl-L-threonine [periplasm]. L-alanyl-L-threonine diffusion extracellular to periplasm, no gene assigned.
- L-alanyl-L-threonine [periplasm] + ATP [cytosol] + Water [cytosol] → ADP [cytosol] + L-alanyl-L-threonine [cytosol] + proton [cytosol] + hydrogenphosphate [cytosol]. L-alanyl-L-threonine transport via ABC system, periplasmatic, no gene assigned.
- D-alanine [extracellular space] ⇌ D-alanine [periplasm]. D-alanine diffusion extracellular to periplasm, no gene assigned.
- D-alanine [periplasm] + proton [periplasm] ⇌ D-alanine [cytosol] + proton [cytosol]. D-Alanine Transport via Proton Symport, periplasmatic, no gene assigned.
- L-alanine [extracellular space] ⇌ L-alanine [periplasm]. L-alanine diffusion extracellular to periplasm, no gene assigned.
- L-alanine [periplasm] ⇌ L-alanine [cytosol]. Transport of Alanine via Pat4, periplasmatic, no gene assigned.
- L-alanine [periplasm] + proton [periplasm] → L-alanine [cytosol] + proton [cytosol]. L-alanine transport in via proton symport, periplasmatic, no gene assigned.
- Allantoin [extracellular space] ⇌ Allantoin [periplasm]. Allantoin diffusion extracellular to periplasm, no gene assigned.
- Allantoin [periplasm] + proton [periplasm] ⇌ Allantoin [cytosol] + proton [cytosol]. Allatoin transport in via proton symport, periplasmatic, no gene assigned.
- 4-Hydroxyalprazolam Glucuronide [extracellular space] ⇌ 4-Hydroxyalprazolam Glucuronide [periplasm]. 4-Hydroxyalprazolam Glucuronide diffusion extracellular to periplasm, no gene assigned.
- 4-Hydroxyalprazolam Glucuronide [periplasm] + proton [periplasm] → 4-Hydroxyalprazolam Glucuronide [cytosol] + proton [cytosol]. Glucuronate transport in via proton symport 4-Hydroxyalprazolam Glucuronide, periplasmatic, no gene assigned.
- 4-Hydroxyalprazolam [cytosol] → 4-Hydroxyalprazolam [periplasm]. beta-glucuronidase reaction product export 4-Hydroxyalprazolam, periplasmatic, no gene assigned.
- 4-Hydroxyalprazolam [extracellular space] ⇌ 4-Hydroxyalprazolam [periplasm]. 4-Hydroxyalprazolam diffusion extracellular to periplasm, no gene assigned.
- Alpha-Hydroxyalprazolam Glucuronide [extracellular space] ⇌ Alpha-Hydroxyalprazolam Glucuronide [periplasm]. Alpha-Hydroxyalprazolam Glucuronide diffusion extracellular to periplasm, no gene assigned.
- Alpha-Hydroxyalprazolam Glucuronide [periplasm] + proton [periplasm] → Alpha-Hydroxyalprazolam Glucuronide [cytosol] + proton [cytosol]. Glucuronate transport in via proton symport Alpha-Hydroxyalprazolam Glucuronide, periplasmatic, no gene assigned.
- Alpha-Hydroxyalprazolam [cytosol] → Alpha-Hydroxyalprazolam [periplasm]. beta-glucuronidase reaction product export Alpha-Hydroxyalprazolam, periplasmatic, no gene assigned.
- Alpha-Hydroxyalprazolam [extracellular space] ⇌ Alpha-Hydroxyalprazolam [periplasm]. Alpha-Hydroxyalprazolam diffusion extracellular to periplasm, no gene assigned.
- Desmethylalfentanil Glucuronide (AM14 Glucuronide) [extracellular space] ⇌ Desmethylalfentanil Glucuronide (AM14 Glucuronide) [periplasm]. Desmethylalfentanil Glucuronide (AM14 Glucuronide) diffusion extracellular to periplasm, no gene assigned.
- Desmethylalfentanil Glucuronide (AM14 Glucuronide) [periplasm] + proton [periplasm] → Desmethylalfentanil Glucuronide (AM14 Glucuronide) [cytosol] + proton [cytosol]. Glucuronate transport in via proton symport Desmethylalfentanil Glucuronide (AM14 Glucuronide), periplasmatic, no gene assigned.
- Desmethylalfentanil (AM14) [cytosol] → Desmethylalfentanil (AM14) [periplasm]. beta-glucuronidase reaction product export Desmethylalfentanil (AM14), periplasmatic, no gene assigned.
- Desmethylalfentanil (AM14) [extracellular space] ⇌ Desmethylalfentanil (AM14) [periplasm]. Desmethylalfentanil (AM14) diffusion extracellular to periplasm, no gene assigned.
- AM1c (cyclosporine) [cytosol] → AM1c (cyclosporine) [periplasm]. beta-glucuronidase reaction product export AM1c (cyclosporine), periplasmatic, no gene assigned.
- AM1c (cyclosporine) [extracellular space] ⇌ AM1c (cyclosporine) [periplasm]. AM1c (cyclosporine) diffusion extracellular to periplasm, no gene assigned.
- AM1c-glucuronide (cyclosporine) [extracellular space] ⇌ AM1c-glucuronide (cyclosporine) [periplasm]. AM1c-glucuronide (cyclosporine) diffusion extracellular to periplasm, no gene assigned.
- AM1c-glucuronide (cyclosporine) [periplasm] + proton [periplasm] → AM1c-glucuronide (cyclosporine) [cytosol] + proton [cytosol]. Glucuronate transport in via proton symport AM1c-glucuronide (cyclosporine), periplasmatic, no gene assigned.
- N-(4-Hydroxyphenyl)Propanamide Glucuronide (AM5 Glucuronide) [extracellular space] ⇌ N-(4-Hydroxyphenyl)Propanamide Glucuronide (AM5 Glucuronide) [periplasm]. N-(4-Hydroxyphenyl)Propanamide Glucuronide (AM5 Glucuronide) diffusion extracellular to periplasm, no gene assigned.
- N-(4-Hydroxyphenyl)Propanamide Glucuronide (AM5 Glucuronide) [periplasm] + proton [periplasm] → N-(4-Hydroxyphenyl)Propanamide Glucuronide (AM5 Glucuronide) [cytosol] + proton [cytosol]. Glucuronate transport in via proton symport N-(4-Hydroxyphenyl)Propanamide Glucuronide (AM5 Glucuronide), periplasmatic, no gene assigned.
- N-(4-Hydroxyphenyl)Propanamide (AM5) [cytosol] → N-(4-Hydroxyphenyl)Propanamide (AM5) [periplasm]. beta-glucuronidase reaction product export N-(4-Hydroxyphenyl)Propanamide (AM5), periplasmatic, no gene assigned.
- N-(4-Hydroxyphenyl)Propanamide (AM5) [extracellular space] ⇌ N-(4-Hydroxyphenyl)Propanamide (AM5) [periplasm]. N-(4-Hydroxyphenyl)Propanamide (AM5) diffusion extracellular to periplasm, no gene assigned.
- Desmethylnoralfentanil Glucuronide (AM6 Glucuronide) [extracellular space] ⇌ Desmethylnoralfentanil Glucuronide (AM6 Glucuronide) [periplasm]. Desmethylnoralfentanil Glucuronide (AM6 Glucuronide) diffusion extracellular to periplasm, no gene assigned.
- Desmethylnoralfentanil Glucuronide (AM6 Glucuronide) [periplasm] + proton [periplasm] → Desmethylnoralfentanil Glucuronide (AM6 Glucuronide) [cytosol] + proton [cytosol]. Glucuronate transport in via proton symport Desmethylnoralfentanil Glucuronide (AM6 Glucuronide), periplasmatic, no gene assigned.
- Desmethylnoralfentanil (AM6) [cytosol] → Desmethylnoralfentanil (AM6) [periplasm]. beta-glucuronidase reaction product export Desmethylnoralfentanil (AM6), periplasmatic, no gene assigned.
- Desmethylnoralfentanil (AM6) [extracellular space] ⇌ Desmethylnoralfentanil (AM6) [periplasm]. Desmethylnoralfentanil (AM6) diffusion extracellular to periplasm, no gene assigned.
- Carboxylamiodarone Glucuronide (M19) [extracellular space] ⇌ Carboxylamiodarone Glucuronide (M19) [periplasm]. Carboxylamiodarone Glucuronide (M19) diffusion extracellular to periplasm, no gene assigned.
- Carboxylamiodarone Glucuronide (M19) [periplasm] + proton [periplasm] → Carboxylamiodarone Glucuronide (M19) [cytosol] + proton [cytosol]. Glucuronate transport in via proton symport Carboxylamiodarone Glucuronide (M19), periplasmatic, no gene assigned.
- Carboxylamiodarone (M12) [cytosol] → Carboxylamiodarone (M12) [periplasm]. beta-glucuronidase reaction product export Carboxylamiodarone (M12), periplasmatic, no gene assigned.
- Carboxylamiodarone (M12) [extracellular space] ⇌ Carboxylamiodarone (M12) [periplasm]. Carboxylamiodarone (M12) diffusion extracellular to periplasm, no gene assigned.
- Amiodarone Glucuronide (M16) [extracellular space] ⇌ Amiodarone Glucuronide (M16) [periplasm]. Amiodarone Glucuronide (M16) diffusion extracellular to periplasm, no gene assigned.
- Amiodarone Glucuronide (M16) [periplasm] + proton [periplasm] → Amiodarone Glucuronide (M16) [cytosol] + proton [cytosol]. Glucuronate transport in via proton symport Amiodarone Glucuronide (M16), periplasmatic, no gene assigned.
- Amiodarone [cytosol] → Amiodarone [periplasm]. beta-glucuronidase reaction product export Amiodarone, periplasmatic, no gene assigned.
- Amiodarone [extracellular space] ⇌ Amiodarone [periplasm]. Amiodarone diffusion extracellular to periplasm, no gene assigned.
- Amantadine M6 Glucuronide [extracellular space] ⇌ Amantadine M6 Glucuronide [periplasm]. Amantadine M6 Glucuronide diffusion extracellular to periplasm, no gene assigned.
- Amantadine M6 Glucuronide [periplasm] + proton [periplasm] → Amantadine M6 Glucuronide [cytosol] + proton [cytosol]. Glucuronate transport in via proton symport Amantadine M6 Glucuronide, periplasmatic, no gene assigned.
- Oxidation Product Of M3 M6 [cytosol] → Oxidation Product Of M3 M6 [periplasm]. beta-glucuronidase reaction product export Oxidation Product Of M3 M6, periplasmatic, no gene assigned.
- Oxidation Product Of M3 M6 [extracellular space] ⇌ Oxidation Product Of M3 M6 [periplasm]. Oxidation Product Of M3 M6 diffusion extracellular to periplasm, no gene assigned.
- 4-Aminobenzoylglycine Glucuronide [extracellular space] ⇌ 4-Aminobenzoylglycine Glucuronide [periplasm]. 4-Aminobenzoylglycine Glucuronide diffusion extracellular to periplasm, no gene assigned.
- 4-Aminobenzoylglycine Glucuronide [periplasm] + proton [periplasm] → 4-Aminobenzoylglycine Glucuronide [cytosol] + proton [cytosol]. Glucuronate transport in via proton symport 4-Aminobenzoylglycine Glucuronide, periplasmatic, no gene assigned.
- 4-Aminobenzoylglycine [cytosol] → 4-Aminobenzoylglycine [periplasm]. beta-glucuronidase reaction product export 4-Aminobenzoylglycine, periplasmatic, no gene assigned.
- 4-Aminobenzoylglycine [extracellular space] ⇌ 4-Aminobenzoylglycine [periplasm]. 4-Aminobenzoylglycine diffusion extracellular to periplasm, no gene assigned.
- 7-Amino Nitrozepam [extracellular space] ⇌ 7-Amino Nitrozepam [periplasm]. 7-Amino Nitrozepam diffusion extracellular to periplasm, no gene assigned.
- L-arabinose [extracellular space] ⇌ L-arabinose [periplasm]. L-arabinose diffusion extracellular to periplasm, no gene assigned.
- L-arabinose [periplasm] + ATP [cytosol] + Water [cytosol] → ADP [cytosol] + L-arabinose [cytosol] + proton [cytosol] + hydrogenphosphate [cytosol]. L-arabinose transport via ABC system, periplasmatic (EC 3.6.3.17), no gene assigned.
- L-arabinose [periplasm] + proton [periplasm] ⇌ L-arabinose [cytosol] + proton [cytosol]. L-arabinose transport via proton symport, periplasmatic, no gene assigned.
- Arbutin [extracellular space] ⇌ Arbutin [periplasm]. Arbutin diffusion extracellular to periplasm, no gene assigned.
- Arbutin [periplasm] + Phosphoenolpyruvate [cytosol] → Arbutin 6-phosphate [cytosol] + Pyruvate [cytosol]. arbutin transport via PEP:Pyr PTS, periplasmatic, no gene assigned.
- L-arginine [extracellular space] ⇌ L-arginine [periplasm]. L-arginine diffusion extracellular to periplasm, no gene assigned.
- L-arginine [periplasm] + Ornithine [cytosol] ⇌ L-arginine [cytosol] + Ornithine [periplasm]. Y+Lat2 Utilized Transport, periplasmatic, no gene assigned.
- ATP [cytosol] + Water [cytosol] + Ornithine [periplasm] → ADP [cytosol] + proton [cytosol] + Ornithine [cytosol] + hydrogenphosphate [cytosol]. ornithine transport via ABC system, periplasmatic (EC 3.6.3.21), no gene assigned.
- Ornithine [cytosol] + Putrescine [periplasm] ⇌ Ornithine [periplasm] + Putrescine [cytosol]. putrescine/ornithine antiporter, periplasmatic, no gene assigned.
- Ornithine [extracellular space] ⇌ Ornithine [periplasm]. Ornithine diffusion extracellular to periplasm, no gene assigned.
- Putrescine [cytosol] → Putrescine [periplasm]. putrescine excretion (cytosol to extracellular), periplasmatic, no gene assigned.
- ATP [cytosol] + Water [cytosol] + Putrescine [periplasm] → ADP [cytosol] + proton [cytosol] + hydrogenphosphate [cytosol] + Putrescine [cytosol]. Putrescine-ABC transport, periplasmatic (EC 3.6.3.31), no gene assigned.
- proton [periplasm] + Putrescine [periplasm] → proton [cytosol] + Putrescine [cytosol]. putrescine transport in via proton symport, periplasmatic, no gene assigned.
- Putrescine [extracellular space] ⇌ Putrescine [periplasm]. Putrescine diffusion extracellular to periplasm, no gene assigned.
- L-asparagine [extracellular space] ⇌ L-asparagine [periplasm]. L-asparagine diffusion extracellular to periplasm, no gene assigned.
- L-asparagine [periplasm] + proton [periplasm] ⇌ L-asparagine [cytosol] + proton [cytosol]. L-asparagine reversible transport via proton symport, periplasmatic, no gene assigned.
- arsenite [extracellular space] ⇌ arsenite [periplasm]. arsenite diffusion extracellular to periplasm, no gene assigned.
- arsenite [periplasm] ⇌ arsenite [cytosol]. arsenite transport via diffusion, periplasmatic, no gene assigned.
- arsenate [extracellular space] ⇌ arsenate [periplasm]. arsenate diffusion extracellular to periplasm, no gene assigned.
- arsenate [periplasm] ⇌ arsenate [cytosol]. Arsenate transport via permease, periplasmatic, no gene assigned.
- L-aspartate [extracellular space] ⇌ L-aspartate [periplasm]. L-aspartate diffusion extracellular to periplasm, no gene assigned.
- L-aspartate [periplasm] + ATP [cytosol] + Water [cytosol] → ADP [cytosol] + L-aspartate [cytosol] + proton [cytosol] + hydrogenphosphate [cytosol]. L-aspartate transport via ABC system, periplasmatic (EC 3.6.3.21), no gene assigned.
- L-aspartate [periplasm] + 2 proton [periplasm] → L-aspartate [cytosol] + 2 proton [cytosol]. Aspartate transport via proton symport (2 H) irreversible, periplasmatic, no gene assigned.
- L-aspartate [periplasm] + 3 proton [periplasm] → L-aspartate [cytosol] + 3 proton [cytosol]. L-asparate transport via proton symport (3 H), periplasmatic, no gene assigned.
- atorvastatin-acid [cytosol] → atorvastatin-acid [periplasm]. beta-glucuronidase reaction product export atorvastatin-acid, periplasmatic, no gene assigned.
- atorvastatin-acid [extracellular space] ⇌ atorvastatin-acid [periplasm]. atorvastatin-acid diffusion extracellular to periplasm, no gene assigned.
- atorvastatin-acyl-glucuronide / G2 [extracellular space] ⇌ atorvastatin-acyl-glucuronide / G2 [periplasm]. atorvastatin-acyl-glucuronide / G2 diffusion extracellular to periplasm, no gene assigned.
- atorvastatin-acyl-glucuronide / G2 [periplasm] + proton [periplasm] → atorvastatin-acyl-glucuronide / G2 [cytosol] + proton [cytosol]. Glucuronate transport in via proton symport atorvastatin-acyl-glucuronide / G2, periplasmatic, no gene assigned.
- atorvastatin-ether-glucuronide -G1 [extracellular space] ⇌ atorvastatin-ether-glucuronide -G1 [periplasm]. atorvastatin-ether-glucuronide -G1 diffusion extracellular to periplasm, no gene assigned.
- atorvastatin-ether-glucuronide -G1 [periplasm] + proton [periplasm] → atorvastatin-ether-glucuronide -G1 [cytosol] + proton [cytosol]. Glucuronate transport in via proton symport atorvastatin-ether-glucuronide -G1, periplasmatic, no gene assigned.
- atorvastatin-lactone-ether-glucuronide / G3 [extracellular space] ⇌ atorvastatin-lactone-ether-glucuronide / G3 [periplasm]. atorvastatin-lactone-ether-glucuronide / G3 diffusion extracellular to periplasm, no gene assigned.
- atorvastatin-lactone-ether-glucuronide / G3 [periplasm] + proton [periplasm] → atorvastatin-lactone-ether-glucuronide / G3 [cytosol] + proton [cytosol]. Glucuronate transport in via proton symport atorvastatin-lactone-ether-glucuronide / G3, periplasmatic, no gene assigned.
- atorvastatin-lactone [cytosol] → atorvastatin-lactone [periplasm]. beta-glucuronidase reaction product export atorvastatin-lactone, periplasmatic, no gene assigned.
- atorvastatin-lactone [extracellular space] ⇌ atorvastatin-lactone [periplasm]. atorvastatin-lactone diffusion extracellular to periplasm, no gene assigned.
- Bis-(P-Hydroxy-Phenyl)-Pyridyl-2-Methane Glucuronide [extracellular space] ⇌ Bis-(P-Hydroxy-Phenyl)-Pyridyl-2-Methane Glucuronide [periplasm]. Bis-(P-Hydroxy-Phenyl)-Pyridyl-2-Methane Glucuronide diffusion extracellular to periplasm, no gene assigned.
- Bis-(P-Hydroxy-Phenyl)-Pyridyl-2-Methane Glucuronide [periplasm] + proton [periplasm] → Bis-(P-Hydroxy-Phenyl)-Pyridyl-2-Methane Glucuronide [cytosol] + proton [cytosol]. Glucuronate transport in via proton symport Bis-(P-Hydroxy-Phenyl)-Pyridyl-2-Methane Glucuronide, periplasmatic, no gene assigned.
- (Bis-(P-Hydroxyphenyl)-Pyridyl-2-Methane [cytosol] → (Bis-(P-Hydroxyphenyl)-Pyridyl-2-Methane [periplasm]. beta-glucuronidase reaction product export (Bis-(P-Hydroxyphenyl)-Pyridyl-2-Methane, periplasmatic, no gene assigned.
- (Bis-(P-Hydroxyphenyl)-Pyridyl-2-Methane [extracellular space] ⇌ (Bis-(P-Hydroxyphenyl)-Pyridyl-2-Methane [periplasm]. (Bis-(P-Hydroxyphenyl)-Pyridyl-2-Methane diffusion extracellular to periplasm, no gene assigned.
- BILR 355 [cytosol] → BILR 355 [periplasm]. beta-glucuronidase reaction product export BILR 355, periplasmatic, no gene assigned.
- BILR 355 [extracellular space] ⇌ BILR 355 [periplasm]. BILR 355 diffusion extracellular to periplasm, no gene assigned.
- BILR M10 [extracellular space] ⇌ BILR M10 [periplasm]. BILR M10 diffusion extracellular to periplasm, no gene assigned.
- BILR M10 [periplasm] + proton [periplasm] → BILR M10 [cytosol] + proton [cytosol]. Glucuronate transport in via proton symport BILR M10, periplasmatic, no gene assigned.
- BILR M12 [extracellular space] ⇌ BILR M12 [periplasm]. BILR M12 diffusion extracellular to periplasm, no gene assigned.
- BILR M12 [periplasm] + proton [periplasm] → BILR M12 [cytosol] + proton [cytosol]. Glucuronate transport in via proton symport BILR M12, periplasmatic, no gene assigned.
- BILR M14 [cytosol] → BILR M14 [periplasm]. beta-glucuronidase reaction product export BILR M14, periplasmatic, no gene assigned.
- BILR M14 [extracellular space] ⇌ BILR M14 [periplasm]. BILR M14 diffusion extracellular to periplasm, no gene assigned.
- BILR M15 [extracellular space] ⇌ BILR M15 [periplasm]. BILR M15 diffusion extracellular to periplasm, no gene assigned.
- BILR M15 [periplasm] + proton [periplasm] → BILR M15 [cytosol] + proton [cytosol]. Glucuronate transport in via proton symport BILR M15, periplasmatic, no gene assigned.
- BILR M16 [extracellular space] ⇌ BILR M16 [periplasm]. BILR M16 diffusion extracellular to periplasm, no gene assigned.
- BILR M16 [periplasm] + proton [periplasm] → BILR M16 [cytosol] + proton [cytosol]. Glucuronate transport in via proton symport BILR M16, periplasmatic, no gene assigned.
- BILR M7 [cytosol] → BILR M7 [periplasm]. beta-glucuronidase reaction product export BILR M7, periplasmatic, no gene assigned.
- BILR M7 [extracellular space] ⇌ BILR M7 [periplasm]. BILR M7 diffusion extracellular to periplasm, no gene assigned.
- Bosentan Glucuronide [extracellular space] ⇌ Bosentan Glucuronide [periplasm]. Bosentan Glucuronide diffusion extracellular to periplasm, no gene assigned.
- Bosentan Glucuronide [periplasm] + proton [periplasm] → Bosentan Glucuronide [cytosol] + proton [cytosol]. Glucuronate transport in via proton symport Bosentan Glucuronide, periplasmatic, no gene assigned.
- Bosentan [cytosol] → Bosentan [periplasm]. beta-glucuronidase reaction product export Bosentan, periplasmatic, no gene assigned.
- Bosentan [extracellular space] ⇌ Bosentan [periplasm]. Bosentan diffusion extracellular to periplasm, no gene assigned.
- Biotin [extracellular space] ⇌ Biotin [periplasm]. Biotin diffusion extracellular to periplasm, no gene assigned.
- Biotin [periplasm] ⇌ Biotin [cytosol]. Biotin uptake via permease (reversible), periplasmatic, no gene assigned.
- butanesulfonate [extracellular space] ⇌ butanesulfonate [periplasm]. butanesulfonate diffusion extracellular to periplasm, no gene assigned.
- ATP [cytosol] + butanesulfonate [periplasm] + Water [cytosol] → ADP [cytosol] + butanesulfonate [cytosol] + proton [cytosol] + hydrogenphosphate [cytosol]. butanesulfonate transport via ABC system, periplasmatic, no gene assigned.
- Benzamide [periplasm] + proton [periplasm] ⇌ Benzamide [cytosol] + proton [cytosol]. Benzamide transport via proton symport, periplasm, no gene assigned.
- Benzoic Acid Glucuronide [extracellular space] ⇌ Benzoic Acid Glucuronide [periplasm]. Benzoic Acid Glucuronide diffusion extracellular to periplasm, no gene assigned.
- Benzoic Acid Glucuronide [periplasm] + proton [periplasm] → Benzoic Acid Glucuronide [cytosol] + proton [cytosol]. Glucuronate transport in via proton symport Benzoic Acid Glucuronide, periplasmatic, no gene assigned.
- benzoate [cytosol] → benzoate [periplasm]. beta-glucuronidase reaction product export Benzoate, periplasmatic, no gene assigned.
- benzoate [extracellular space] ⇌ benzoate [periplasm]. benzoate diffusion extracellular to periplasm, no gene assigned.
- chenodeoxycholate [extracellular space] ⇌ chenodeoxycholate [periplasm]. chenodeoxycholate diffusion extracellular to periplasm, no gene assigned.
- chenodeoxycholate [periplasm] + proton [periplasm] ⇌ chenodeoxycholate [cytosol] + proton [cytosol]. Bile acid transport, chenodeoxycholate, periplasmatic, no gene assigned.
- calcium(2+) [extracellular space] ⇌ calcium(2+) [periplasm]. calcium(2+) diffusion extracellular to periplasm (EC 3.6.3.8), no gene assigned.
- calcium(2+) [periplasm] + proton [cytosol] → calcium(2+) [cytosol] + proton [periplasm]. Calcium transport via proton antiport, irreversible, periplasmatic, no gene assigned.
- S-carboxy ibuprofen glucuronide [extracellular space] ⇌ S-carboxy ibuprofen glucuronide [periplasm]. S-carboxy ibuprofen glucuronide diffusion extracellular to periplasm, no gene assigned.
- S-carboxy ibuprofen glucuronide [periplasm] + proton [periplasm] → S-carboxy ibuprofen glucuronide [cytosol] + proton [cytosol]. Glucuronate transport in via proton symport (in),S-carboxy ibuprofen glucuronide, periplasmatic, no gene assigned.
- S-carboxy ibuprofen [cytosol] → S-carboxy ibuprofen [periplasm]. beta-glucuronidase reaction product export,S-carboxy ibuprofen, periplasmatic, no gene assigned.
- S-carboxy ibuprofen [extracellular space] ⇌ S-carboxy ibuprofen [periplasm]. S-carboxy ibuprofen diffusion extracellular to periplasm, no gene assigned.
- Cob(I)alamin [extracellular space] ⇌ Cob(I)alamin [periplasm]. Cob(I)alamin diffusion extracellular to periplasm, no gene assigned.
- ATP [cytosol] + Cob(I)alamin [periplasm] + Water [cytosol] → ADP [cytosol] + Cob(I)alamin [cytosol] + proton [cytosol] + hydrogenphosphate [cytosol]. Cob(1)alamin transport via ABC system, periplasmatic (EC 3.6.3.33), no gene assigned.
- Cob(I)alamin [cytosol] → Cob(I)alamin [periplasm]. Cobalamin secretion, periplasmatic, no gene assigned.
- Cob(II)alamin [extracellular space] ⇌ Cob(II)alamin [periplasm]. Cob(II)alamin diffusion extracellular to periplasm, no gene assigned.
- ATP [cytosol] + Cob(II)alamin [periplasm] + Water [cytosol] → ADP [cytosol] + Cob(II)alamin [cytosol] + proton [cytosol] + hydrogenphosphate [cytosol]. Cob(II)alamin transport via ABC system, periplasmatic, no gene assigned.
- Carbamazepine Glucuronide [extracellular space] ⇌ Carbamazepine Glucuronide [periplasm]. Carbamazepine Glucuronide diffusion extracellular to periplasm, no gene assigned.
- Carbamazepine Glucuronide [periplasm] + proton [periplasm] → Carbamazepine Glucuronide [cytosol] + proton [cytosol]. Glucuronate transport in via proton symport Carbamazepine Glucuronide, periplasmatic, no gene assigned.
- Carbamazepine [cytosol] → Carbamazepine [periplasm]. beta-glucuronidase reaction product export Carbamazepine, periplasmatic, no gene assigned.
- Carbamazepine [extracellular space] ⇌ Carbamazepine [periplasm]. Carbamazepine diffusion extracellular to periplasm, no gene assigned.
- ATP [cytosol] + Cadmium [cytosol] + Water [cytosol] → ADP [cytosol] + Cadmium [periplasm] + proton [cytosol] + hydrogenphosphate [cytosol]. cadmium transport out via ABC system, periplasmatic, no gene assigned.
- Cadmium [extracellular space] ⇌ Cadmium [periplasm]. Cadmium diffusion extracellular to periplasm, no gene assigned.
- CD6168 Glucuronide [extracellular space] ⇌ CD6168 Glucuronide [periplasm]. CD6168 Glucuronide diffusion extracellular to periplasm, no gene assigned.
- CD6168 Glucuronide [periplasm] + proton [periplasm] → CD6168 Glucuronide [cytosol] + proton [cytosol]. Glucuronate transport in via proton symport CD6168 Glucuronide, periplasmatic, no gene assigned.
- CD6168 [cytosol] → CD6168 [periplasm]. beta-glucuronidase reaction product export CD6168, periplasmatic, no gene assigned.
- CD6168 [extracellular space] ⇌ CD6168 [periplasm]. CD6168 diffusion extracellular to periplasm, no gene assigned.
- cellobiose [extracellular space] ⇌ cellobiose [periplasm]. cellobiose diffusion extracellular to periplasm, no gene assigned.
- cellobiose [periplasm] + Phosphoenolpyruvate [cytosol] → 6-Phospho-beta-D-glucosyl-(1,4)-D-glucose [cytosol] + Pyruvate [cytosol]. cellobiose transport via PEPPyr PTS, periplasmatic, no gene assigned.
- L-cysteinylglycine [extracellular space] ⇌ L-cysteinylglycine [periplasm]. L-cysteinylglycine diffusion extracellular to periplasm, no gene assigned.
- ATP [cytosol] + L-cysteinylglycine [periplasm] + Water [cytosol] → ADP [cytosol] + L-cysteinylglycine [cytosol] + proton [cytosol] + hydrogenphosphate [cytosol]. L-cysteinylglycine transport via ABC system, periplasmatic, no gene assigned.
- Chloramphenicol 3-Glucuronide [extracellular space] ⇌ Chloramphenicol 3-Glucuronide [periplasm]. Chloramphenicol 3-Glucuronide diffusion extracellular to periplasm, no gene assigned.
- Chloramphenicol 3-Glucuronide [periplasm] + proton [periplasm] → Chloramphenicol 3-Glucuronide [cytosol] + proton [cytosol]. Glucuronate transport in via proton symport Chloramphenicol 3-Glucuronide, periplasmatic, no gene assigned.
- Chloramphenicol [cytosol] → Chloramphenicol [periplasm]. beta-glucuronidase reaction product export Chloramphenicol, periplasmatic, no gene assigned.
- Chloramphenicol [extracellular space] ⇌ Chloramphenicol [periplasm]. Chloramphenicol diffusion extracellular to periplasm, no gene assigned.
- Cholate [extracellular space] ⇌ Cholate [periplasm]. Cholate diffusion extracellular to periplasm, no gene assigned.
- Cholate [periplasm] + proton [periplasm] ⇌ Cholate [cytosol] + proton [cytosol]. Bile acid transport, cholate, periplasmatic, no gene assigned.
- Choline [extracellular space] ⇌ Choline [periplasm]. Choline diffusion extracellular to periplasm, no gene assigned.
- Choline [periplasm] + proton [periplasm] ⇌ Choline [cytosol] + proton [cytosol]. choline transport via proton symport, reversible, periplasmatic, no gene assigned.
- Citrate [extracellular space] ⇌ Citrate [periplasm]. Citrate diffusion extracellular to periplasm, no gene assigned.
- Citrate [periplasm] + Succinate [cytosol] ⇌ Citrate [cytosol] + Succinate [periplasm]. Citrate transport via succinate antiport, periplasmatic, no gene assigned.
- 2 proton [periplasm] + Succinate [periplasm] → 2 proton [cytosol] + Succinate [cytosol]. succinate transport via proton symport (2 H), periplasmatic, no gene assigned.
- Succinate [cytosol] ⇌ Succinate [periplasm]. Succinate transport via diffusion, periplasmatic, no gene assigned.
- 3 proton [periplasm] + Succinate [periplasm] → 3 proton [cytosol] + Succinate [cytosol]. Succintate transport via proton symport (3 H), periplasmatic, no gene assigned.
- Succinate [extracellular space] ⇌ Succinate [periplasm]. Succinate diffusion extracellular to periplasm, no gene assigned.
- ATP [cytosol] + 2 Citrate [periplasm] + Fe3+ [periplasm] + Water [cytosol] → ADP [cytosol] + 2 Citrate [cytosol] + Fe3+ [cytosol] + proton [cytosol] + hydrogenphosphate [cytosol]. iron (III) dicitrate transport via ABC system, periplasmatic, no gene assigned.
- Carboxycelecoxib Glucuronide [extracellular space] ⇌ Carboxycelecoxib Glucuronide [periplasm]. Carboxycelecoxib Glucuronide diffusion extracellular to periplasm, no gene assigned.
- Carboxycelecoxib Glucuronide [periplasm] + proton [periplasm] → Carboxycelecoxib Glucuronide [cytosol] + proton [cytosol]. Glucuronate transport in via proton symport Carboxycelecoxib Glucuronide, periplasmatic, no gene assigned.
- Carboxycelecoxib [cytosol] → Carboxycelecoxib [periplasm]. beta-glucuronidase reaction product export Carboxycelecoxib, periplasmatic, no gene assigned.
- Carboxycelecoxib [extracellular space] ⇌ Carboxycelecoxib [periplasm]. Carboxycelecoxib diffusion extracellular to periplasm, no gene assigned.
- Celecoxib Glucuronide [extracellular space] ⇌ Celecoxib Glucuronide [periplasm]. Celecoxib Glucuronide diffusion extracellular to periplasm, no gene assigned.
- Celecoxib Glucuronide [periplasm] + proton [periplasm] → Celecoxib Glucuronide [cytosol] + proton [cytosol]. Glucuronate transport in via proton symport Celecoxib Glucuronide, periplasmatic, no gene assigned.
- Celecoxib [cytosol] → Celecoxib [periplasm]. beta-glucuronidase reaction product export Celecoxib, periplasmatic, no gene assigned.
- Celecoxib [extracellular space] ⇌ Celecoxib [periplasm]. Celecoxib diffusion extracellular to periplasm, no gene assigned.
- Clopidogrel Carboxylic Acid [cytosol] → Clopidogrel Carboxylic Acid [periplasm]. beta-glucuronidase reaction product export Clopidogrel Carboxylic Acid, periplasmatic, no gene assigned.
- Clopidogrel Carboxylic Acid [extracellular space] ⇌ Clopidogrel Carboxylic Acid [periplasm]. Clopidogrel Carboxylic Acid diffusion extracellular to periplasm, no gene assigned.
- Clopidogrel Acyl-Beta-D-Glucuronide [extracellular space] ⇌ Clopidogrel Acyl-Beta-D-Glucuronide [periplasm]. Clopidogrel Acyl-Beta-D-Glucuronide diffusion extracellular to periplasm, no gene assigned.
- Clopidogrel Acyl-Beta-D-Glucuronide [periplasm] + proton [periplasm] → Clopidogrel Acyl-Beta-D-Glucuronide [cytosol] + proton [cytosol]. Glucuronate transport in via proton symport Clopidogrel Acyl-Beta-D-Glucuronide, periplasmatic, no gene assigned.
- Chloride [extracellular space] ⇌ Chloride [periplasm]. Chloride diffusion extracellular to periplasm, no gene assigned.
- Chloride [periplasm] ⇌ Chloride [cytosol]. Major Facilitator(MFS) TCDB:2.A.1.14.6, periplasmatic, no gene assigned.
- Carbon dioxide [extracellular space] ⇌ Carbon dioxide [periplasm]. carbon dioxide diffusion extracellular to periplasm, no gene assigned.
- Carbon dioxide [periplasm] ⇌ Carbon dioxide [cytosol]. CO2 Transporter via Diffusion, periplasmatic, no gene assigned.
- Co2+ [extracellular space] ⇌ Co2+ [periplasm]. Co2+ diffusion extracellular to periplasm, no gene assigned.
- Co2+ [cytosol] ⇌ Co2+ [periplasm]. cobalt transport in/out via permease (no H+), periplasmatic, no gene assigned.
- L-Carnitine [extracellular space] ⇌ L-Carnitine [periplasm]. L-Carnitine diffusion extracellular to periplasm, no gene assigned.
- L-Carnitine [periplasm] + gamma-butyrobetaine [cytosol] ⇌ L-Carnitine [cytosol] + gamma-butyrobetaine [periplasm]. Carnitine/butyrobetaine antiporter, periplasmatic, no gene assigned.
- gamma-butyrobetaine [extracellular space] ⇌ gamma-butyrobetaine [periplasm]. gamma-butyrobetaine diffusion extracellular to periplasm, no gene assigned.
- cerivastatin-M1 [cytosol] → cerivastatin-M1 [periplasm]. beta-glucuronidase reaction product export cerivastatin-M1, periplasmatic, no gene assigned.
- cerivastatin-M1 [extracellular space] ⇌ cerivastatin-M1 [periplasm]. cerivastatin-M1 diffusion extracellular to periplasm, no gene assigned.
- cerivastatin-M23 [cytosol] → cerivastatin-M23 [periplasm]. beta-glucuronidase reaction product export cerivastatin-M23, periplasmatic, no gene assigned.
- cerivastatin-M23 [extracellular space] ⇌ cerivastatin-M23 [periplasm]. cerivastatin-M23 diffusion extracellular to periplasm, no gene assigned.
- cytosine [extracellular space] ⇌ cytosine [periplasm]. cytosine diffusion extracellular to periplasm, no gene assigned.
- cytosine [periplasm] + proton [periplasm] → cytosine [cytosol] + proton [cytosol]. cytosine transport in via proton symport, periplasmatic, no gene assigned.
- crotonobetaine [extracellular space] ⇌ crotonobetaine [periplasm]. crotonobetaine diffusion extracellular to periplasm, no gene assigned.
- crotonobetaine [cytosol] → crotonobetaine [periplasm]. Crotonobetaine transport, periplasmatic, no gene assigned.
- Cu2+ [extracellular space] ⇌ Cu2+ [periplasm]. Cu2+ diffusion extracellular to periplasm, no gene assigned.
- ATP [cytosol] + Cu2+ [periplasm] + Water [cytosol] → ADP [cytosol] + Cu2+ [cytosol] + proton [cytosol] + hydrogenphosphate [cytosol]. Copper transport via ABC system, periplasmatic, no gene assigned.
- ATP [cytosol] + Cu2+ [cytosol] + Water [cytosol] → ADP [cytosol] + Cu2+ [periplasm] + proton [cytosol] + hydrogenphosphate [cytosol]. Copper export via ATPase, periplasmatic, no gene assigned.
- cerivastatin-M1-glucuronide [extracellular space] ⇌ cerivastatin-M1-glucuronide [periplasm]. cerivastatin-M1-glucuronide diffusion extracellular to periplasm, no gene assigned.
- cerivastatin-M1-glucuronide [periplasm] + proton [periplasm] → cerivastatin-M1-glucuronide [cytosol] + proton [cytosol]. Glucuronate transport in via proton symport cerivastatin-M1-glucuronide, periplasmatic, no gene assigned.